# Cardiolipin Biosynthesis CL(i-12:0/14:0/i-19:0/i-24:0) (SMP0231236)

Organism: Homo sapiens
Category: Metabolite Pathway / Metabolic

## Reactions among these elements
1. Dihydroxyacetone phosphate + NADH => Glycerol 3-phosphate + NAD; enzyme: Glycerol-3-phosphate dehydrogenase [NAD(+)], cytoplasmic (GPD1)
2. Isododecanoyl-CoA + Glycerol 3-phosphate => Coenzyme A + LysoPA(i-12:0/0:0); enzyme: Glycerol-3-phosphate acyltransferase (GPAM)

## Proteins
Glycerol-3-phosphate dehydrogenase [NAD(+)], cytoplasmic (GPD1, P21695); 1-Acyl-sn-glycerol-3-phosphate acyltransferase epsilon (AGPAT5, Q9NUQ2); Phosphatidate cytidylyltransferase 2 (CDS2, O95674); CDP-diacylglycerol--glycerol-3-phosphate 3-phosphatidyltransferase, mitochondrial (PGS1, Q32NB8); Phosphatidylglycerophosphatase and protein-tyrosine phosphatase 1 (PTPMT1, Q8WUK0); Cardiolipin synthase (CRLS1, Q9UJA2); Glycerol-3-phosphate acyltransferase

## Genes in the diagram
GPAM

## Metabolites
CDP-DG(i-19:0/i-24:0); Coenzyme A; Cytidine monophosphate; Cytidine triphosphate; Dihydroxyacetone phosphate; Glycerol 3-phosphate; Hydrogen Ion; Isododecanoyl-CoA; LysoPA(i-12:0/0:0); NAD; NADH; PG(16:0/16:0); Phosphate; Pyrophosphate; Tetradecanoyl-CoA ; Water

## Description
Cardiolipin (CL) is an important component of the inner mitochondrial membrane where it constitutes about 20% of the total lipid composition. It is essential for the optimal function of numerous enzymes that are involved in mitochondrial energy metabolism (Wikipedia). Cardiolipin biosynthesis occurs mainly in the mitochondria, but there also exists an alternative synthesis route for CDP-diacylglycerol that takes place in the endoplasmic reticulum. This second route may supplement this pathway. All membrane-localized enzymes are coloured dark green in the image. First, dihydroxyacetone phosphate (or glycerone phosphate) from glycolysis is used by the cytosolic enzyme glycerol-3-phosphate dehydrogenase [NAD(+)] to synthesize sn-glycerol 3-phosphate. Second, the mitochondrial outer membrane enzyme glycerol-3-phosphate acyltransferase esterifies an acyl-group to the sn-1 position of sn-glycerol 3-phosphate to form 1-acyl-sn-glycerol 3-phosphate (lysophosphatidic acid or LPA). Third, the enzyme 1-acyl-sn-glycerol-3-phosphate acyltransferase converts LPA into phosphatidic acid (PA or 1,2-diacyl-sn-glycerol 3-phosphate) by esterifying an acyl-group to the sn-2 position of the glycerol backbone. PA is then transferred to the inner mitochondrial membrane to continue cardiolipin synthesis. Fourth, magnesium-dependent phosphatidate cytidylyltransferase catalyzes the conversion of PA into CDP-diacylglycerol. Fifth, CDP-diacylglycerol--glycerol-3-phosphate 3-phosphatidyltransferase synthesizes phosphatidylglycerophosphate (PGP). Sixth, phosphatidylglycerophosphatase and protein-tyrosine phosphatase dephosphorylates PGP to form phosphatidylglycerol (PG). Last, cardiolipin synthase catalyzes the synthesis of cardiolipin by transferring a phosphatidyl group from a second CDP-diacylglycerol to PG. It requires a divalent metal cation cofactor.

## References
PMID 16678169, PMID 21173190, PMID 22409430, PMID 16460752, PMID 24549054, PMID 7772607, PMID 14702039, PMID 17974005